Lysine metabolism in Streptococcus agalactiae MRI Z1 213
Subsystem of AGORA2 Streptococcus agalactiae MRI Z1 213, a genome-scale metabolic model of Streptococcus agalactiae MRI Z1 213, version 2.01. It holds 5 reactions and 4 genes.

reaction | equation | compartment | EC | gene rule | PMID
ACCOALYS2: Lysine biosynthesis AAA pathway 2/AcetylCoA to Lysine | N2-Acetyl-L-aminoadipyl-delta-phosphate + NADPH -> N2-Acetyl-L-aminoadipate semialdehyde + NADP+ + phosphate | cytosol | - | WP_000542446.1 or SAG0161_RS116925 | -
CELYSOR: N2-(D-1-carboxylethyl)-L-lysine:NADP+ oxidoreductase (L-lysine-forming) | H2O + Lysopine + NADP+ <-> H+ + L-lysine + NADPH + Pyruvate | cytosol | - | SAG0161_RS121080 or WP_001872483.1 | -
DHDPS: dihydrodipicolinate synthase | L-Aspartate 4-semialdehyde + Pyruvate -> 2,3-Dihydrodipicolinate + 2 H2O + H+ | cytosol | 4.3.3.7 | - | -
DHDPRy: dihydrodipicolinate reductase (NADPH) | 2,3-Dihydrodipicolinate + H+ + NADPH -> NADP+ + 2,3,4,5-Tetrahydrodipicolinate | cytosol | 1.3.1.26 | - | -
L2A6OD2s: 2,3,4,5-Tetrahydrodipicolinate conversion to L-2-Amino-6-oxopimelate (spontaneous) | H2O + H+ + 2,3,4,5-Tetrahydrodipicolinate -> L-2-Amino-6-oxopimelate | cytosol | - | - | -

Genes: WP_000542446.1, SAG0161_RS116925, SAG0161_RS121080, WP_001872483.1